A KEGG organism pathway
Organism: Halomonas sp. 'Soap Lake #7' (Prokaryotes > Bacteria > other Gammaproteobacteria > Halomonas)
Genes are placed on KEGG's reference pathway by orthology. The organism may not use every step.
Only part of this genome's gene assignments is listed here. (part 9 of 10)

[Further reactions]
- NAD+ <=> Nicotinamide. NAD+ + Protein N6-acetyl-L-lysine + H2O <=> Nicotinamide + Protein lysine + O-Acetyl-ADP-ribose + H+ (R10634, EC 2.3.1.286). Catalysed by NAD-dependent protein deacetylase/lipoamidase: B2G49_13485.
- dGDP <=> dGTP. dGTP + Pyruvate <=> dGDP + Phosphoenolpyruvate (R01858, EC 2.7.1.40). Catalysed by pyruvate kinase: B2G49_00475, B2G49_09655, B2G49_16715.
- dGDP <=> dGMP. ATP + dGMP <=> ADP + dGDP (R02090, EC 2.7.4.8). Catalysed by guanylate kinase: B2G49_18680.
- dCDP <=> dCMP. ATP + dCMP <=> ADP + dCDP (R01665, EC 2.7.4.25). Catalysed by CMP/dCMP kinase: B2G49_06785.
- Links Enzyme N6-(lipoyl)lysine + 4-Methyl-2-oxopentanoate and [Dihydrolipoyllysine-residue (2-methylpropanoyl)transferase] S-(3-methylbutanoyl)dihydrolipoyllysine. 4-Methyl-2-oxopentanoate + Enzyme N6-(lipoyl)lysine <=> [Dihydrolipoyllysine-residue (2-methylpropanoyl)transferase] S-(3-methylbutanoyl)dihydrolipoyllysine + CO2 (R01702, EC 1.2.4.4). Catalysed by 2-oxoisovalerate dehydrogenase E1 component subunit alpha: B2G49_07725; 2-oxoisovalerate dehydrogenase E1 component subunit beta: B2G49_07720; 2-oxoisovalerate dehydrogenase E1 component: B2G49_17220.
- 2-(alpha-D-Mannosyl)-3-phosphoglycerate <=> 2-O-(alpha-D-Mannosyl)-D-glycerate. 2-(alpha-D-Mannosyl)-3-phosphoglycerate + H2O <=> 2-O-(alpha-D-Mannosyl)-D-glycerate + Orthophosphate (R05790, EC 3.1.3.70). Catalysed by mannosyl-3-phosphoglycerate phosphatase: B2G49_10690.
- L-Alanine <=> Pyruvate. L-Alanine + NAD+ + H2O <=> Pyruvate + Ammonia + NADH + H+ (R00396, EC 1.4.1.1). Catalysed by alanine dehydrogenase: B2G49_13990.
- L-Alanine <=> L-Aspartate. L-Aspartate <=> L-Alanine + CO2 (R00397, EC 4.1.1.12). Catalysed by aspartate 4-decarboxylase: B2G49_18225.
- L-Alanine <=> D-Alanine (R00401, EC 5.1.1.1). Catalysed by alanine racemase: B2G49_12500.
- (1R,6S)-1,6-Dihydroxycyclohexa-2,4-diene-1-carboxylate <=> Benzoate. Benzoate + NADPH + H+ + Oxygen <=> (1R,6S)-1,6-Dihydroxycyclohexa-2,4-diene-1-carboxylate + NADP+ (R05622, EC 1.14.12.10). Catalysed by benzoate/toluate 1,2-dioxygenase subunit alpha: B2G49_18155; benzoate/toluate 1,2-dioxygenase subunit beta: B2G49_18150.
- Formate <=> CO2. Formate + NAD+ <=> H+ + CO2 + NADH (R00519, EC 1.17.1.9). Catalysed by formate dehydrogenase major subunit: B2G49_14895, B2G49_16355; formate dehydrogenase iron-sulfur subunit: B2G49_14890; formate dehydrogenase subunit gamma: B2G49_14885; formate dehydrogenase beta subunit: B2G49_16360.
- L-Citrulline <=> L-Arginine. L-Arginine + H2O <=> L-Citrulline + Ammonia (R00552, EC 3.5.3.6). Catalysed by arginine deiminase: B2G49_02110.
- 4-Guanidinobutanamide <=> 4-Guanidinobutanoate. 4-Guanidinobutanamide + H2O <=> 4-Guanidinobutanoate + Ammonia (R03180, EC 3.5.1.4). Catalysed by amidase: B2G49_04600, amiE.
- 4-Guanidinobutanoate <=> 4-Aminobutanoate. 4-Guanidinobutanoate + H2O <=> 4-Aminobutanoate + Urea (R01990, EC 3.5.3.7). Catalysed by guanidinobutyrase: B2G49_14675.
- L-Arginine <=> D-Arginine (R00567, EC 5.1.1.10). Catalysed by amino-acid racemase: B2G49_02925; amino-acid racemase: B2G49_04535.
- 4-Guanidinobutanal <=> 4-Guanidinobutanoate. 4-Guanidinobutanal + NAD+ + H2O <=> 4-Guanidinobutanoate + NADH + H+ (R03177, EC 1.2.1.54). Catalysed by 4-guanidinobutyraldehyde dehydrogenase / NAD-dependent aldehyde dehydrogenase: B2G49_15450.
- Indole <=> L-Tryptophan. L-Serine + Indole <=> L-Tryptophan + H2O (R00674, EC 4.2.1.20). Catalysed by tryptophan synthase alpha chain: B2G49_08355, B2G49_11710; tryptophan synthase beta chain: B2G49_08360, B2G49_11715.
- 3-Dehydroshikimate <=> Shikimate. Shikimate + NAD+ <=> 3-Dehydroshikimate + NADH + H+ (R06847, EC 1.1.1.24). Catalysed by quinate/shikimate dehydrogenase (NAD+): B2G49_18455.
- Pyridoxal phosphate <=> Pyridoxamine phosphate. Pyridoxamine phosphate + H2O + Oxygen <=> Pyridoxal phosphate + Ammonia + Hydrogen peroxide (R00277, EC 1.4.3.5). Catalysed by pyridoxamine 5'-phosphate oxidase: B2G49_07345.
- D-Glucono-1,5-lactone <=> D-Glucose. D-Glucose + Ubiquinone <=> D-Glucono-1,5-lactone + Ubiquinol (R06620, EC 1.1.5.2). Catalysed by quinoprotein glucose dehydrogenase: B2G49_01220.
- D-Gluconic acid <=> 6-Phospho-D-gluconate. ATP + D-Gluconic acid <=> ADP + 6-Phospho-D-gluconate (R01737, EC 2.7.1.12). Catalysed by gluconokinase: B2G49_02955.
- Thiamine <=> 5-(2-Hydroxyethyl)-4-methylthiazole + 4-Amino-5-hydroxymethyl-2-methylpyrimidine. Thiamine + H2O <=> 4-Amino-5-hydroxymethyl-2-methylpyrimidine + 5-(2-Hydroxyethyl)-4-methylthiazole + H+ (R02133, EC 3.5.99.2). Catalysed by thiaminase (transcriptional activator TenA): B2G49_02145.
- 4-Amino-5-aminomethyl-2-methylpyrimidine <=> 4-Amino-5-hydroxymethyl-2-methylpyrimidine. 4-Amino-5-aminomethyl-2-methylpyrimidine + H2O <=> 4-Amino-5-hydroxymethyl-2-methylpyrimidine + Ammonia (R09993, EC 3.5.99.2). Catalysed by thiaminase (transcriptional activator TenA): B2G49_02145.
- Tryptamine <=> Indole-3-acetaldehyde. Tryptamine + H2O + Oxygen <=> Indole-3-acetaldehyde + Ammonia + Hydrogen peroxide (R02173, EC 1.4.3.4). Catalysed by monoamine oxidase: B2G49_01120.
- Thymine <=> Thymidine. Thymidine + Orthophosphate <=> Thymine + 2-Deoxy-D-ribose 1-phosphate (R01570, EC 2.4.2.4). Catalysed by thymidine phosphorylase: B2G49_01970.
- dTTP <=> dTMP. dTTP + H2O <=> dTMP + Diphosphate (R11323, EC 3.6.1.9). Catalysed by nucleoside triphosphate diphosphatase: B2G49_05710.
- dTMP <=> Thymine. dTMP + H2O <=> Thymine + 2-Deoxy-D-ribose 1-phosphate (R12956, EC 3.2.2.10). Catalysed by pyrimidine/purine-5'-nucleotide nucleosidase: B2G49_06880.
- Thymidine <=> dTMP. dTMP + H2O <=> Thymidine + Orthophosphate (R01569, EC 3.1.3.5). Catalysed by 5'/3'-nucleotidase: B2G49_12525.
- 7,8-Diaminononanoate <=> 8-Amino-7-(carboxyamino)nonanoate. 7,8-Diaminononanoate + CO2 <=> 8-Amino-7-(carboxyamino)nonanoate (R12933, EC 6.3.3.3). Catalysed by dethiobiotin synthetase: B2G49_13475.
- 3-Hydroxypimeloyl-CoA <=> 3-Oxopimeloyl-CoA. 3-Hydroxypimeloyl-CoA + NAD+ <=> 3-Oxopimeloyl-CoA + NADH + H+ (R05305, EC 1.1.1.35). Catalysed by 3-hydroxyacyl-CoA dehydrogenase / enoyl-CoA hydratase / 3-hydroxybutyryl-CoA epimerase / enoyl-CoA isomerase: B2G49_09960; 3-hydroxyacyl-CoA dehydrogenase: B2G49_16490, B2G49_17510, B2G49_20280.
- 3-Oxopimeloyl-CoA <=> Glutaryl-CoA. 3-Oxopimeloyl-CoA + CoA <=> Glutaryl-CoA + Acetyl-CoA (R05586, EC 2.3.1.16). Catalysed by acetyl-CoA acyltransferase: B2G49_09955, B2G49_18280.
- Biotin <=> Biotinyl-5'-AMP. ATP + Biotin <=> Diphosphate + Biotinyl-5'-AMP (R01074, EC 6.3.4.15). Catalysed by BirA family transcriptional regulator, biotin operon repressor / biotin---[acetyl-CoA-carboxylase] ligase: B2G49_19895.
- Biotinyl-5'-AMP <=> Holo-[carboxylase]. Biotinyl-5'-AMP + Apo-[carboxylase] <=> AMP + Holo-[carboxylase] (R05145, EC 6.3.4.15). Catalysed by BirA family transcriptional regulator, biotin operon repressor / biotin---[acetyl-CoA-carboxylase] ligase: B2G49_19895.
- Naphthalene-1,2-diol <=> 1-Hydroxy-2-naphthoate. 1-Hydroxy-2-naphthoate + NADH + H+ + Oxygen <=> Naphthalene-1,2-diol + CO2 + NAD+ + H2O (R05632, EC 1.14.13.1). Catalysed by salicylate hydroxylase: B2G49_18175.
- Salicylate <=> Catechol. Salicylate + Oxygen + NADH + H+ <=> Catechol + CO2 + NAD+ + H2O (R00818, EC 1.14.13.1). Catalysed by salicylate hydroxylase: B2G49_18175.
- (S)-Allantoin <=> (R)(-)-Allantoin (R03925, EC 5.1.99.3). Catalysed by allantoin racemase: B2G49_00435.
- (S)-Ureidoglycine <=> (S)-Ureidoglycolate. (S)-Ureidoglycine + H2O <=> (S)-Ureidoglycolate + Ammonia (R05554, EC 3.5.3.26). Catalysed by (S)-ureidoglycine aminohydrolase: B2G49_16745.
- (S)-Ureidoglycolate <=> Urea. (S)-Ureidoglycolate <=> Glyoxylate + Urea (R00776, EC 4.3.2.3). Catalysed by ureidoglycolate lyase: B2G49_16740.
- Urea <=> HCO3-. Urea + 2 H2O <=> HCO3- + 2 Ammonia (R13420, EC 3.5.1.5). Catalysed by urease subunit alpha: B2G49_17345; urease subunit beta: B2G49_17350; urease subunit gamma: B2G49_17355.
- HCO3- <=> CO2. HCO3- + H+ <=> CO2 + H2O (R10092, EC 4.2.1.1). Catalysed by carbonic anhydrase: B2G49_07195.
- Starch <=> Dextrin. Starch <=> Dextrin + Maltose (R02112, EC 3.2.1.1). Catalysed by alpha-amylase: B2G49_15965.
- Maltodextrin <=> Maltose. Maltodextrin + H2O <=> Maltose (R11262, EC 3.2.1.1). Catalysed by alpha-amylase: B2G49_15965.
- Maltose <=> D-Glucose. Maltose + H2O <=> 2 D-Glucose (R00028, EC 3.2.1.20). Catalysed by alpha-glucosidase: B2G49_09605, B2G49_09635.
- 4a-Hydroxytetrahydrobiopterin <=> Dihydrobiopterin. 4a-Hydroxytetrahydrobiopterin <=> Dihydrobiopterin + H2O (R04734, EC 4.2.1.96). Catalysed by 4a-hydroxytetrahydrobiopterin dehydratase: B2G49_08295.
- Tetrahydrobiopterin <=> 7,8-Dihydrobiopterin. Tetrahydrobiopterin + NADP+ <=> 7,8-Dihydrobiopterin + NADPH + H+ (R11765, EC 1.5.1.3). Catalysed by dihydrofolate reductase: B2G49_04105.
- O-Acetyl-L-serine <=> S-Sulfo-L-cysteine. O-Acetyl-L-serine + Thiosulfate <=> S-Sulfo-L-cysteine + Acetate (R03132, EC 2.5.1.144). Catalysed by S-sulfo-L-cysteine synthase (O-acetyl-L-serine-dependent): B2G49_05695.
- Tyramine <=> 4-Hydroxyphenylacetaldehyde. Tyramine + H2O + Oxygen <=> 4-Hydroxyphenylacetaldehyde + Ammonia + Hydrogen peroxide (R02382, EC 1.4.3.4). Catalysed by monoamine oxidase: B2G49_01120.
- Ectoine <=> 5-Hydroxyectoine. Ectoine + 2-Oxoglutarate + Oxygen <=> 5-Hydroxyectoine + Succinate + CO2 (R08050, EC 1.14.11.55). Catalysed by ectoine hydroxylase: B2G49_21545.
- Reduced FMN <=> Dimethylbenzimidazole. Reduced FMN + Oxygen <=> Dimethylbenzimidazole + D-Erythrose 4-phosphate + H2O (R09083, EC 1.13.11.79). Catalysed by 5,6-dimethylbenzimidazole synthase: B2G49_02705.
- Reduced FMN <=> Prenylated FMNH2. Dimethylallyl phosphate + Reduced FMN <=> Prenylated FMNH2 + Orthophosphate (R11225, EC 2.5.1.129). Catalysed by flavin prenyltransferase: B2G49_08845.
- Formaldehyde <=> Formate. Formaldehyde + NAD+ + H2O <=> Formate + NADH + H+ (R00604, EC 1.2.1.46). Catalysed by glutathione-independent formaldehyde dehydrogenase: B2G49_16365.
- S-(Hydroxymethyl)glutathione <=> S-Formylglutathione. S-(Hydroxymethyl)glutathione + NAD+ <=> S-Formylglutathione + NADH + H+ (R06983, EC 1.1.1.284). Catalysed by S-(hydroxymethyl)glutathione dehydrogenase / alcohol dehydrogenase: B2G49_00945, B2G49_12380.
- S-Formylglutathione <=> Formate. S-Formylglutathione + H2O <=> Formate + Glutathione (R00527, EC 3.1.2.12). Catalysed by S-formylglutathione hydrolase: B2G49_12375.
- Molybdoenzyme molybdenum cofactor <=> Guanylyl molybdenum cofactor. Molybdoenzyme molybdenum cofactor + GTP <=> Guanylyl molybdenum cofactor + Diphosphate (R11581, EC 2.7.7.77). Catalysed by molybdenum cofactor guanylyltransferase: B2G49_14930.
- Molybdoenzyme molybdenum cofactor <=> Cytidylyl molybdenum cofactor. Molybdoenzyme molybdenum cofactor + CTP <=> Cytidylyl molybdenum cofactor + Diphosphate (R11582, EC 2.7.7.76). Catalysed by molybdenum cofactor cytidylyltransferase: B2G49_16120.
- Dopamine <=> 3,4-Dihydroxyphenylacetaldehyde. Dopamine + H2O + Oxygen <=> 3,4-Dihydroxyphenylacetaldehyde + Ammonia + Hydrogen peroxide (R04300, EC 1.4.3.4). Catalysed by monoamine oxidase: B2G49_01120.
- 3-Methoxytyramine <=> 3-Methoxy-4-hydroxyphenylacetaldehyde. 3-Methoxytyramine + H2O + Oxygen <=> 3-Methoxy-4-hydroxyphenylacetaldehyde + Hydrogen peroxide + Ammonia (R04890, EC 1.4.3.4). Catalysed by monoamine oxidase: B2G49_01120.
- 5-Oxoproline <=> L-Glutamate. ATP + 5-Oxoproline + 2 H2O <=> ADP + Orthophosphate + L-Glutamate (R00251, EC 3.5.2.9). Catalysed by 5-oxoprolinase (ATP-hydrolysing) subunit A: B2G49_16040; 5-oxoprolinase (ATP-hydrolysing) subunit C: B2G49_16050.
- Propanoate <=> Propanoyl-CoA. ATP + Propanoate + CoA <=> ADP + Orthophosphate + Propanoyl-CoA (R00920, EC 6.2.1.13). Catalysed by acetate---CoA ligase (ADP-forming): B2G49_06190, B2G49_16495.
- Propanoate <=> Propanoyl-CoA. ATP + Propanoate + CoA <=> AMP + Diphosphate + Propanoyl-CoA (R00925, EC 6.2.1.1, 6.2.1.17). Catalysed by acetyl-CoA synthetase: B2G49_00190, B2G49_10100; propionyl-CoA synthetase: prpE (B2G49_07575).
- Propanoate <=> Propanoyl-CoA. Acetyl-CoA + Propanoate <=> Acetate + Propanoyl-CoA (R00928, EC 2.8.3.1). Catalysed by propionate CoA-transferase: B2G49_18285.
- Propanoate <=> Propanoyl phosphate. ATP + Propanoate <=> ADP + Propanoyl phosphate (R01353, EC 2.7.2.1). Catalysed by acetate kinase: B2G49_02050, B2G49_06490.
- D-Tagatose 6-phosphate <=> D-Tagatose 1,6-bisphosphate. D-Tagatose 6-phosphate + ATP <=> D-Tagatose 1,6-bisphosphate + ADP (R03236, EC 2.7.1.11). Catalysed by ATP-dependent phosphofructokinase / diphosphate-dependent phosphofructokinase: B2G49_06610.
- myo-Inositol 4-phosphate <=> myo-Inositol. myo-Inositol 4-phosphate + H2O <=> myo-Inositol + Orthophosphate (R01186, EC 3.1.3.25). Catalysed by myo-inositol-1(or 4)-monophosphatase: B2G49_01290, B2G49_06850, B2G49_13290.
- Agmatine <=> N-Carbamoylputrescine. Agmatine + H2O <=> N-Carbamoylputrescine + Ammonia (R01416, EC 3.5.3.12). Catalysed by agmatine deiminase: B2G49_15490.
- N-Carbamoylputrescine <=> Putrescine. N-Carbamoylputrescine + H2O <=> Putrescine + CO2 + Ammonia (R01152, EC 3.5.1.53). Catalysed by N-carbamoylputrescine amidase: B2G49_05370.
- 4-Aminobutyraldehyde <=> 4-Aminobutanoate. 4-Aminobutyraldehyde + NADP+ + H2O <=> 4-Aminobutanoate + NADPH + H+ (R01986, EC 1.2.1.3). Catalysed by aldehyde dehydrogenase (NAD+): B2G49_15590, B2G49_15635, B2G49_18605.
- 4-Aminobutyraldehyde <=> 4-Aminobutanoate. 4-Aminobutyraldehyde + NAD+ + H2O <=> 4-Aminobutanoate + NADH + H+ (R02549, EC 1.2.1.3, 1.2.1.-). Catalysed by aldehyde dehydrogenase (NAD+): B2G49_15590, B2G49_15635, B2G49_18605; 4-guanidinobutyraldehyde dehydrogenase / NAD-dependent aldehyde dehydrogenase: B2G49_15450.
- Putrescine <=> N-Acetylputrescine. Acetyl-CoA + Putrescine <=> CoA + N-Acetylputrescine (R01154, EC 2.3.1.57). Catalysed by diamine N-acetyltransferase: B2G49_01570.
- Putrescine <=> 4-Aminobutyraldehyde. Putrescine + Pyruvate <=> 4-Aminobutyraldehyde + L-Alanine (R08714, EC 2.6.1.113). Catalysed by putrescine---pyruvate transaminase: B2G49_15455.
- 5-Hydroxy-N-formylkynurenine <=> 5-Hydroxykynurenine. 5-Hydroxy-N-formylkynurenine + H2O <=> 5-Hydroxykynurenine + Formate (R04911, EC 3.5.1.9). Catalysed by arylformamidase: B2G49_06050, B2G49_10535.
- L-Noradrenaline <=> 3,4-Dihydroxymandelaldehyde. L-Noradrenaline + H2O + Oxygen <=> 3,4-Dihydroxymandelaldehyde + Ammonia + Hydrogen peroxide (R02532, EC 1.4.3.4). Catalysed by monoamine oxidase: B2G49_01120.
- 3,4-Dihydroxymandelaldehyde <=> L-Adrenaline. L-Adrenaline + H2O + Oxygen <=> 3,4-Dihydroxymandelaldehyde + Methylamine + Hydrogen peroxide (R02919, EC 1.4.3.4). Catalysed by monoamine oxidase: B2G49_01120.
- L-Metanephrine <=> 3-Methoxy-4-hydroxyphenylglycolaldehyde. L-Metanephrine + H2O + Oxygen <=> 3-Methoxy-4-hydroxyphenylglycolaldehyde + Hydrogen peroxide + Methylamine (R04894, EC 1.4.3.4). Catalysed by monoamine oxidase: B2G49_01120.
- 3,4-Dihydroxymandelaldehyde <=> 3,4-Dihydroxyphenylethyleneglycol. 3,4-Dihydroxyphenylethyleneglycol + NAD+ <=> 3,4-Dihydroxymandelaldehyde + NADH + H+ (R04880, EC 1.1.1.1). Catalysed by alcohol dehydrogenase: B2G49_18730; S-(hydroxymethyl)glutathione dehydrogenase / alcohol dehydrogenase: B2G49_00945, B2G49_12380; alcohol dehydrogenase, propanol-preferring: B2G49_00630.
- L-Normetanephrine <=> 3-Methoxy-4-hydroxyphenylglycolaldehyde. L-Normetanephrine + H2O + Oxygen <=> 3-Methoxy-4-hydroxyphenylglycolaldehyde + Ammonia + Hydrogen peroxide (R04893, EC 1.4.3.4). Catalysed by monoamine oxidase: B2G49_01120.
- Creatinine <=> Creatine. Creatinine + H2O <=> Creatine (R01884, EC 3.5.2.10). Catalysed by creatinine amidohydrolase: B2G49_02815.
- Creatinine <=> N-Methylhydantoin. Creatinine + H2O <=> N-Methylhydantoin + Ammonia (R02922, EC 3.5.4.21). Catalysed by cytosine/creatinine deaminase: B2G49_15015.
- L-Glutamate 5-semialdehyde <=> L-Glutamate. L-Glutamate 5-semialdehyde + NAD+ + H2O <=> L-Glutamate + NADH + H+ (R00245, EC 1.2.1.88). Catalysed by RHH-type transcriptional regulator, proline utilization regulon repressor / proline dehydrogenase / delta 1-pyrroline-5-carboxylate dehydrogenase: B2G49_09835, B2G49_09845.
- 3'-Phosphoadenylyl sulfate <=> Adenylyl sulfate. 3'-Phosphoadenylyl sulfate + H2O <=> Adenylyl sulfate + Orthophosphate (R00508, EC 3.1.3.7). Catalysed by 3'(2'), 5'-bisphosphate nucleotidase: B2G49_04380.
- Parapyruvate <=> Pyruvate. Parapyruvate <=> 2 Pyruvate (R00008, EC 4.1.3.17). Catalysed by 4-hydroxy-4-methyl-2-oxoglutarate aldolase: B2G49_17175.
- sn-Glycerol 3-phosphate <=> Glycerone phosphate. sn-Glycerol 3-phosphate + NAD+ <=> Glycerone phosphate + NADH + H+ (R00842, EC 1.1.1.94). Catalysed by glycerol-3-phosphate dehydrogenase (NAD(P)+): B2G49_05020.
- sn-Glycerol 3-phosphate <=> Glycerone phosphate. sn-Glycerol 3-phosphate + NADP+ <=> Glycerone phosphate + NADPH + H+ (R00844, EC 1.1.1.94). Catalysed by glycerol-3-phosphate dehydrogenase (NAD(P)+): B2G49_05020.
- sn-Glycerol 3-phosphate <=> Glycerol. ATP + Glycerol <=> ADP + sn-Glycerol 3-phosphate (R00847, EC 2.7.1.30). Catalysed by glycerol kinase: B2G49_06210.
- sn-Glycerol 3-phosphate <=> Glycerone phosphate. sn-Glycerol 3-phosphate + FAD <=> Glycerone phosphate + FADH2 (R00848, EC 1.1.5.3). Catalysed by glycerol-3-phosphate dehydrogenase: B2G49_06220.
- sn-Glycerol 3-phosphate <=> 1-Acyl-sn-glycerol 3-phosphate. Acyl phosphate + sn-Glycerol 3-phosphate <=> 1-Acyl-sn-glycerol 3-phosphate + Orthophosphate (R12241, EC 2.3.1.275). Catalysed by acyl phosphate:glycerol-3-phosphate acyltransferase: B2G49_12425.
- 1-Organyl-2-lyso-sn-glycero-3-phosphocholine <=> 1-Radyl-2-acyl-sn-glycero-3-phosphocholine. 1-Radyl-2-acyl-sn-glycero-3-phosphocholine + H2O <=> 1-Organyl-2-lyso-sn-glycero-3-phosphocholine + Carboxylate (R07387, EC 3.1.1.4). Catalysed by phospholipase A1/A2: B2G49_03945.
- 1,2-Diacyl-sn-glycerol <=> Phosphatidate. ATP + 1,2-Diacyl-sn-glycerol <=> ADP + Phosphatidate (R02240, EC 2.7.1.107). Catalysed by diacylglycerol kinase (ATP): B2G49_21715.
- 1,2-Diacyl-sn-glycerol <=> 1,2-Diacyl-3-alpha-D-glucosyl-sn-glycerol. UDP-glucose + 1,2-Diacyl-sn-glycerol <=> UDP + 1,2-Diacyl-3-alpha-D-glucosyl-sn-glycerol (R10850, EC 2.4.1.337). Catalysed by 1,2-diacylglycerol 3-alpha-glucosyltransferase: B2G49_13185.
- N-Acetyl-D-glucosamine 6-phosphate <=> D-Glucosamine 6-phosphate. N-Acetyl-D-glucosamine 6-phosphate + H2O <=> D-Glucosamine 6-phosphate + Acetate (R02059, EC 3.5.1.25). Catalysed by N-acetylglucosamine-6-phosphate deacetylase: B2G49_03200.
- 3-(Methylthio)propanoate <=> 1,2-Dihydroxy-5-(methylthio)pent-1-en-3-one. 1,2-Dihydroxy-5-(methylthio)pent-1-en-3-one + Oxygen <=> 3-(Methylthio)propanoate + Formate + CO (R07363, EC 1.13.11.53). Catalysed by 1,2-dihydroxy-3-keto-5-methylthiopentene dioxygenase: B2G49_14730.
- 1-Aminocyclopropane-1-carboxylate <=> 2-Oxobutanoate. 1-Aminocyclopropane-1-carboxylate + H2O <=> 2-Oxobutanoate + Ammonia (R00997, EC 3.5.99.7). Catalysed by 1-aminocyclopropane-1-carboxylate deaminase: B2G49_15905.
- Globotriaosylceramide <=> Globoside. H2O + Globoside <=> N-Acetyl-D-galactosamine + Globotriaosylceramide (R05963, EC 3.2.1.52). Catalysed by hexosaminidase: B2G49_03225.
- GM3 <=> GM2. GM2 + H2O <=> GM3 + N-Acetyl-D-galactosamine (R06004, EC 3.2.1.52). Catalysed by hexosaminidase: B2G49_03225.
- Ethanolamine <=> Acetaldehyde. Ethanolamine <=> Acetaldehyde + Ammonia (R00749, EC 4.3.1.7). Catalysed by ethanolamine ammonia-lyase large subunit: B2G49_13505; ethanolamine ammonia-lyase small subunit: B2G49_13500.
- CDP-diacylglycerol <=> Phosphatidylglycerophosphate. CDP-diacylglycerol + sn-Glycerol 3-phosphate <=> CMP + Phosphatidylglycerophosphate (R01801, EC 2.7.8.5). Catalysed by CDP-diacylglycerol---glycerol-3-phosphate 3-phosphatidyltransferase: B2G49_10300.
- Phosphatidylglycerophosphate <=> Phosphatidylglycerol. Phosphatidylglycerophosphate + H2O <=> Phosphatidylglycerol + Orthophosphate (R02029, EC 3.1.3.27). Catalysed by phosphatidylglycerophosphatase A: B2G49_02430, B2G49_10615.
- D-Glucose 6-phosphate <=> D-Glucose. ATP + D-Glucose <=> ADP + D-Glucose 6-phosphate (R00299, EC 2.7.1.2). Catalysed by glucokinase: B2G49_09530.
- D-Glucose 6-phosphate <=> D-Fructose 6-phosphate (R00771, EC 5.3.1.9). Catalysed by glucose-6-phosphate isomerase: B2G49_04840, B2G49_09685.
- Lactosylceramide sulfate <=> Gangliotriaosylceramide-II3 sulfate. Gangliotriaosylceramide-II3 sulfate + H2O <=> Lactosylceramide sulfate + N-Acetyl-D-galactosamine (R12963, EC 3.2.1.52). Catalysed by hexosaminidase: B2G49_03225.
- Glutathione <=> Cys-Gly. Glutathione + H2O <=> Cys-Gly + L-Glutamate (R00494, EC 3.4.19.13). Catalysed by gamma-glutamyltranspeptidase / glutathione hydrolase: B2G49_01770, B2G49_08110.
- Cys-Gly <=> Glycine + L-Cysteine. Cys-Gly + H2O <=> L-Cysteine + Glycine (R00899, EC 3.4.11.1, 3.4.11.2). Catalysed by leucyl aminopeptidase: B2G49_13675; aminopeptidase N: B2G49_04985.
- Glutathione <=> (5-L-Glutamyl)-L-amino acid. Glutathione + L-Amino acid <=> Cys-Gly + (5-L-Glutamyl)-L-amino acid (R01262, EC 2.3.2.2). Catalysed by gamma-glutamyltranspeptidase / glutathione hydrolase: B2G49_01770, B2G49_08110.
- Glutathione <=> R-S-Glutathione. RX + Glutathione <=> Halide + R-S-Glutathione (R03522, EC 2.5.1.18). Catalysed by glutathione S-transferase: B2G49_02715, B2G49_02905, B2G49_05845, B2G49_07230, B2G49_09230, B2G49_11725, B2G49_17675, B2G49_20685.
- R-S-Glutathione <=> R-S-Cysteinylglycine. R-S-Glutathione + H2O <=> R-S-Cysteinylglycine + L-Glutamate (R03916, EC 2.3.2.2). Catalysed by gamma-glutamyltranspeptidase / glutathione hydrolase: B2G49_01770, B2G49_08110.
- R-S-Cysteinylglycine <=> S-Substituted L-cysteine. R-S-Cysteinylglycine + H2O <=> S-Substituted L-cysteine + Glycine (R04951, EC 3.4.11.1, 3.4.11.2). Catalysed by leucyl aminopeptidase: B2G49_13675; aminopeptidase N: B2G49_04985.
- Glutathione disulfide <=> Glutathione. 2 Glutathione + NADP+ <=> Glutathione disulfide + NADPH + H+ (R00115, EC 1.8.1.7). Catalysed by glutathione reductase (NADPH): B2G49_07200.
- Glutathione <=> 5-Oxoproline + Cys-Gly. Glutathione <=> Cys-Gly + 5-Oxoproline (R11861, EC 4.3.2.7). Catalysed by glutathione-specific gamma-glutamylcyclotransferase: B2G49_15535.
- Glutathione disulfide <=> Glutathione. Hydrogen peroxide + 2 Glutathione <=> Glutathione disulfide + 2 H2O (R00274, EC 1.11.1.9). Catalysed by glutathione peroxidase: B2G49_02600.
- Nitroalkane <=> Nitrite. Ethylnitronate + Oxygen + Reduced FMN <=> Acetaldehyde + Nitrite + FMN + H2O (R00025, EC 1.13.12.16). Catalysed by nitronate monooxygenase: B2G49_17520.
- (R)-Malate <=> Pyruvate. (R)-Malate + NAD+ <=> Pyruvate + CO2 + NADH + H+ (R00215, EC 1.1.1.83). Catalysed by tartrate dehydrogenase/decarboxylase / D-malate dehydrogenase: B2G49_11320.
- 4-Carboxy-4-hydroxy-2-oxoadipate <=> Oxaloacetate. 4-Carboxy-4-hydroxy-2-oxoadipate <=> Oxaloacetate + Pyruvate (R00350, EC 4.1.3.17). Catalysed by 4-hydroxy-4-methyl-2-oxoglutarate aldolase: B2G49_17175.
- 4-Hydroxy-2-oxoglutarate <=> Glyoxylate. 4-Hydroxy-2-oxoglutarate <=> Pyruvate + Glyoxylate (R00470, EC 4.1.3.42). Catalysed by 2-dehydro-3-deoxyphosphogluconate aldolase / (4S)-4-hydroxy-2-oxoglutarate aldolase: B2G49_09570.
- L-Asparagine <=> L-Aspartate. L-Asparagine + H2O <=> L-Aspartate + Ammonia (R00485, EC 3.5.1.1). Catalysed by L-asparaginase: ansA (B2G49_00735), B2G49_08045, B2G49_15710.
- Formamide <=> Ammonia. Formamide + H2O <=> Formate + Ammonia (R00524, EC 3.5.1.49). Catalysed by formamidase: B2G49_17690.
- ITP <=> IMP. ITP + H2O <=> IMP + Diphosphate (R00720, EC 3.6.1.66). Catalysed by XTP/dITP diphosphohydrolase: B2G49_19015; nucleoside triphosphate diphosphatase: B2G49_05710.
- ITP <=> IDP. ATP + IDP <=> ADP + ITP (R00722, EC 2.7.4.6). Catalysed by nucleoside-diphosphate kinase: B2G49_13320.
- Ethanol <=> Acetaldehyde. Ethanol + NAD+ <=> Acetaldehyde + NADH + H+ (R00754, EC 1.1.1.1). Catalysed by alcohol dehydrogenase: B2G49_18730; S-(hydroxymethyl)glutathione dehydrogenase / alcohol dehydrogenase: B2G49_00945, B2G49_12380; alcohol dehydrogenase, propanol-preferring: B2G49_00630.
- Mannitol <=> D-Fructose. Mannitol + NAD+ <=> D-Fructose + NADH + H+ (R00868, EC 1.1.1.67). Catalysed by mannitol 2-dehydrogenase: B2G49_03060.
- ADP-ribose <=> D-Ribose 5-phosphate. ADP-ribose + H2O <=> AMP + D-Ribose 5-phosphate (R01054, EC 3.6.1.13, 3.6.1.-). Catalysed by ADP-ribose diphosphatase: nudF (B2G49_04755); ADP compounds hydrolase: B2G49_10585.
- O-Acetyl-L-homoserine <=> L-Homocysteine. O-Acetyl-L-homoserine + Hydrogen sulfide <=> L-Homocysteine + Acetate (R01287, EC 2.5.1.49). Catalysed by O-acetylhomoserine (thiol)-lyase: B2G49_16295.
- 2-Oxosuccinamate <=> Oxaloacetate. 2-Oxosuccinamate + H2O <=> Oxaloacetate + Ammonia (R00348, EC 3.5.1.3). Catalysed by omega-amidase: B2G49_07650.
- 5-Methylcytosine <=> Thymine. 5-Methylcytosine + H2O <=> Thymine + Ammonia (R01411, EC 3.5.4.1). Catalysed by cytosine/creatinine deaminase: B2G49_15015.
- Cob(I)alamin <=> Cobamide coenzyme. ATP + Cob(I)alamin <=> Triphosphate + Cobamide coenzyme (R01492, EC 2.5.1.17). Catalysed by cob(I)alamin adenosyltransferase: B2G49_04975, B2G49_09395.
- 2-Amino-2-deoxy-D-gluconate <=> 2-Dehydro-3-deoxy-D-gluconate. 2-Amino-2-deoxy-D-gluconate <=> 2-Dehydro-3-deoxy-D-gluconate + Ammonia (R01544, EC 4.3.1.9). Catalysed by glucosaminate ammonia-lyase: B2G49_21095.
- Deoxycytidine <=> dCMP. dCMP + H2O <=> Deoxycytidine + Orthophosphate (R01664, EC 3.1.3.5). Catalysed by 5'/3'-nucleotidase: B2G49_12525.
- Pyridoxal <=> Pyridoxamine. Pyridoxamine + H2O + Oxygen <=> Pyridoxal + Ammonia + Hydrogen peroxide (R01710, EC 1.4.3.5). Catalysed by pyridoxamine 5'-phosphate oxidase: B2G49_07345.
- Pyridoxal <=> Pyridoxine. Pyridoxine + Oxygen <=> Pyridoxal + Hydrogen peroxide (R01711, EC 1.4.3.5). Catalysed by pyridoxamine 5'-phosphate oxidase: B2G49_07345.
- (R)-S-Lactoylglutathione <=> (R)-Lactate. (R)-S-Lactoylglutathione + H2O <=> Glutathione + (R)-Lactate (R01736, EC 3.1.2.6). Catalysed by hydroxyacylglutathione hydrolase: B2G49_07615.
- O-Acetyl-L-homoserine <=> L-Homoserine. Acetyl-CoA + L-Homoserine <=> CoA + O-Acetyl-L-homoserine (R01776, EC 2.3.1.31). Catalysed by homoserine O-acetyltransferase/O-succinyltransferase: B2G49_13065, B2G49_14540.
- Quinate <=> 3-Dehydroquinate. Quinate + NAD+ <=> 3-Dehydroquinate + NADH + H+ (R01872, EC 1.1.1.24). Catalysed by quinate/shikimate dehydrogenase (NAD+): B2G49_18455.
- O-Acetyl-L-homoserine <=> L-Homocysteine. O-Acetyl-L-homoserine + Thiosulfate + Thioredoxin + H+ <=> L-Homocysteine + Sulfite + Thioredoxin disulfide + Acetate (R02026). Catalysed by O-acetylhomoserine (thiol)-lyase: B2G49_16295.
- Imidazole-4-acetaldehyde <=> Imidazole-4-acetate. Imidazole-4-acetaldehyde + NAD+ + H2O <=> Imidazole-4-acetate + NADH + H+ (R04065, EC 1.2.1.3). Catalysed by aldehyde dehydrogenase (NAD+): B2G49_15590, B2G49_15635, B2G49_18605.
- N-Methylhistamine <=> Methylimidazole acetaldehyde. N-Methylhistamine + H2O + Oxygen <=> Methylimidazole acetaldehyde + Ammonia + Hydrogen peroxide (R04674, EC 1.4.3.4). Catalysed by monoamine oxidase: B2G49_01120.
- (S)-Lactaldehyde <=> (S)-Lactate. (S)-Lactaldehyde + NAD+ + H2O <=> (S)-Lactate + NADH + H+ (R01446, EC 1.2.1.22). Catalysed by lactaldehyde dehydrogenase / glycolaldehyde dehydrogenase: B2G49_01750.
- Arachidonate <=> Phosphatidylcholine. Phosphatidylcholine + H2O <=> 1-Acyl-sn-glycero-3-phosphocholine + Arachidonate (R01317, EC 3.1.1.4). Catalysed by phospholipase A1/A2: B2G49_03945.

Name of this pathway: Metabolic pathways - Halomonas sp. 'Soap Lake #7'
KEGG pathway haso01100
